Glycine and Serine Metabolism in an organism or community that the file does not name
Subsystem of MegaModel for ASV00239 from 2 GCFs (ModelSEED/ProjectNotebooks), a genome-scale metabolic model of an organism or community that the file does not name. It holds 4 reactions and 4 genes.
The model file names no subsystems; reactions are grouped by the subsystem or pathway that their identifiers have in BiGG, VMH, KEGG or MetaCyc, so a group may be only a fragment of its pathway.

1. Glycine Hydroxymethyltransferase, Reversible, EC 2.1.2.1
   L-serine + 5,6,7,8-Tetrahydrofolate <=> 5,10-Methylenetetrahydrofolate + Glycine + Water  (cytosol)
   Genes: ADH66_RS04665

2. glycine C-acetyltransferase, EC 2.3.1.29
   Acetyl-CoA + Glycine <=> L-2-amino-3-oxobutanoic acid + Coenzyme A  (cytosol)
   Genes: ADH66_RS06410

3. Phosphoserine Transaminase, EC 2.6.1.52
   3-phosphonatooxypyruvate(3-) + L-glutamate => O-Phospho-L-serine + 2-Oxoglutarate  (cytosol)
   Genes: ADH66_RS14145

4. L-threonine dehydrogenase, EC 1.1.1.103
   Nicotinamide adenine dinucleotide + L-threonine => L-2-amino-3-oxobutanoic acid + proton + Nicotinamide adenine dinucleotide - reduced  (cytosol)
   Genes: ADH66_RS06415